filtered-Reactions.tbl (DriesClose/Validation-PaRMMoSaHN): sterculate biosynthesis
Organism: an organism or community that the file does not name
5 reactions and 3 genes.

- S-Adenosyl-L-methionine + Phospholipid olefinic fatty acid → H+ + S-Adenosyl-homocysteine + Phospholipid cyclopropane fatty acid in the cytosol. S-Adenosyl-L-methionine:unsaturated-phospholipid methyltransferase (cyclizing) (EC 2.1.1.79), encoded by EGBHEG_03665 or EGBHEG_06225 or EGBHEG_10805.
- 2 S-Adenosyl-L-methionine + phosphatidylethanolamine dihexadec-9enoyl → 3 H+ + 2 S-Adenosyl-homocysteine + cyclopropane phosphatidylethanolamine dihexadec-9,10-cyclo-anoyl in the cytosol. cyclopropane fatty acid synthase (Phosphatidylethanolamine, n-C16:0) (EC 2.1.1.79), encoded by EGBHEG_03665 or EGBHEG_06225 or EGBHEG_10805.
- 2 S-Adenosyl-L-methionine + Phosphatidylglycerol dihexadec-9-enoyl → 2 H+ + 2 S-Adenosyl-homocysteine + cyclopropane phosphatidylglycerol dihexadec-9,10-cyclo-anoyl in the cytosol. cyclopropane fatty acid synthase (Phosphatidylglycerol, n-C16:0) (EC 2.1.1.79), encoded by EGBHEG_03665 or EGBHEG_06225 or EGBHEG_10805.
- 2 S-Adenosyl-L-methionine + phosphatidylethanolamine dioctadec-11-enoyl → 3 H+ + 2 S-Adenosyl-homocysteine + cyclopropane phosphatidylethanolamine dioctadec-11,12-cyclo-anoyl in the cytosol. cyclopropane fatty acid synthase (Phosphatidylethanolamine, n-C18:0) (EC 2.1.1.79), encoded by EGBHEG_03665 or EGBHEG_06225 or EGBHEG_10805.
- 2 S-Adenosyl-L-methionine + Phosphatidylglycerol dioctadec-11-enoyl → 2 H+ + 2 S-Adenosyl-homocysteine + cyclopropane phosphatidylglycerol dioctadec-11,12-cyclo-anoyl in the cytosol. cyclopropane fatty acid synthase (Phosphatidylglycerol, n-C18:0) (EC 2.1.1.79), encoded by EGBHEG_03665 or EGBHEG_06225 or EGBHEG_10805.